Gut microbiome atlas model msp_0153: Histidine metabolism
Organism: Erysipelatoclostridium ramosum (metagenomic species pangenome msp_0153)
10 reactions.
The model file names no subsystems; reactions are grouped by the subsystem or pathway that their identifiers have in BiGG, VMH, KEGG or MetaCyc, so a group may be only a fragment of its pathway.

reaction | equation | compartment | EC | gene rule | PMID
N-Formyl-L-glutamate amidohydrolase | H2O + N-Formyl-L-glutamate <-> L-Glutamate + Formate | cytosol | 3.5.1.68 | - | -
N-Formimino-L-glutamate formiminohydrolase | L-Glutamate + Formamide -> H2O + N-Formimino-L-glutamate | cytosol | 3.5.3.8 | - | -
5-Amino-2-oxopentanoate:2-oxoglutarate aminotransferase | 2-Oxoglutarate + L-histidinol-phosphate <-> L-Glutamate + imidazole acetol-phosphate | cytosol | 2.6.1.9 | - | -
1-(5-Phospho-D-ribosyl)-ATP:pyrophosphate phosphoribosyl-transferase | ATP + PRPP -> PPi + Phosphoribosyl-ATP | cytosol | 2.4.2.17 | - | -
Phosphoribosyl-ATP pyrophosphohydrolase | H2O + Phosphoribosyl-ATP -> PPi + Phosphoribosyl-AMP | cytosol | 3.6.1.31 | - | -
1-(5-phospho-D-ribosyl)-AMP 1,6-hydrolase | H2O + Phosphoribosyl-AMP <-> phosphoribosylformiminoaicar-phosphate | cytosol | 3.5.4.19 | - | -
N-(5'-Phospho-D-ribosylformimino)-5-amino-1- | phosphoribosylformiminoaicar-phosphate <-> phosphoribulosylformimino-AICAR-phosphate | cytosol | 5.3.1.16 | - | -
Imidazole-glycerol-3-phosphate synthase | L-Glutamine + phosphoribulosylformimino-AICAR-phosphate -> L-Glutamate + H+ + D-erythro-imidazol-glycerol-phosphate + AICAR | cytosol | 2.4.2.-, 4.1.3.-, 4.3.2.10 | - | -
D-erythro-1-(Imidazol-4-yl)glycerol 3-phosphate hydro-lyase | D-erythro-imidazol-glycerol-phosphate -> H2O + imidazole acetol-phosphate | cytosol | 4.2.1.19 | - | -
L-Histidinol-phosphate phosphohydrolase | H2O + L-histidinol-phosphate -> Phosphate + H+ + L-Histidinol | cytosol | 3.1.3.15 | - | -